# Cardiolipin Biosynthesis CL(8:0/12:0/i-14:0/i-14:0) (SMP0305277)

Organism: Mus musculus
Category: Metabolite Pathway / Metabolic

## Summary
Cardiolipin (CL) is an important component of the inner mitochondrial membrane where it constitutes about 20% of the total lipid composition. It is essential for the optimal function of numerous enzymes that are involved in mitochondrial energy metabolism (Wikipedia). Cardiolipin biosynthesis occurs mainly in the mitochondria, but there also exists an alternative synthesis route for CDP-diacylglycerol that takes place in the endoplasmic reticulum. This second route may supplement this pathway. All membrane-localized enzymes are coloured dark green in the image. First, dihydroxyacetone phosphate (or glycerone phosphate) from glycolysis is used by the cytosolic enzyme glycerol-3-phosphate dehydrogenase [NAD(+)] to synthesize sn-glycerol 3-phosphate. Second, the mitochondrial outer membrane enzyme glycerol-3-phosphate acyltransferase esterifies an acyl-group to the sn-1 position of sn-glycerol 3-phosphate to form 1-acyl-sn-glycerol 3-phosphate (lysophosphatidic acid or LPA). Third, the enzyme 1-acyl-sn-glycerol-3-phosphate acyltransferase converts LPA into phosphatidic acid (PA or 1,2-diacyl-sn-glycerol 3-phosphate) by esterifying an acyl-group to the sn-2 position of the glycerol backbone. PA is then transferred to the inner mitochondrial membrane to continue cardiolipin synthesis. Fourth, magnesium-dependent phosphatidate cytidylyltransferase catalyzes the conversion of PA into CDP-diacylglycerol. Fifth, CDP-diacylglycerol--glycerol-3-phosphate 3-phosphatidyltransferase synthesizes phosphatidylglycerophosphate (PGP). Sixth, phosphatidylglycerophosphatase and protein-tyrosine phosphatase dephosphorylates PGP to form phosphatidylglycerol (PG). Last, cardiolipin synthase catalyzes the synthesis of cardiolipin by transferring a phosphatidyl group from a second CDP-diacylglycerol to PG. It requires a divalent metal cation cofactor.

## References
PMID 3027100, PMID 3755721, PMID 3015943, PMID 1721057, PMID 16682971, PMID 16141072